One subsystem of blankName (saracardoso/Metabolic_Models), a genome-scale metabolic model of Homo sapiens: 63 reactions and 99 genes.

- NADP+ + retinol → H+ + NADPH + retinal in the endoplasmic reticulum. MAR06632 (EC 1.1.1.300), encoded by RDH11 or DHRS9 or RDH8 or RDH10 or RDH12 or DHRS3.
- H2O + NAD+ + retinal → 2 H+ + NADH + retinoate in the endoplasmic reticulum. MAR06647 (EC 1.2.1.36), encoded by ALDH1A2 or ALDH1A1.
- H+ + NADPH + O2 + retinoate → 18-hydroxy-all-trans-retinoate + H2O + NADP+ in the endoplasmic reticulum. MAR06658 (EC 1.14.14.1), encoded by CYP3A43 or CYP2D6 or CYP3A5 or CYP2C18 or CYP2E1 or CYP2J2 or CYP19A1 or CYP1B1 or CYP2C9 or CYP2C8 or CYP1A1 or CYP1A2 or CYP4B1 or CYP2U1 or CYP3A4 or CYP3A7 or CYP2C19 or CYP2S1 or CYP4F11 or CYP4Z1 or CYP4F12 or CYP4X1 or CYP4F8 or CYP2B6 or CYP2F1 or CYP2A13 or CYP2A7 or CYP2A6. PMID 12091498, 10823918.
- H+ + NADPH + O2 + retinoate → 4-hydroxy-all-trans-retinoate + H2O + NADP+ in the endoplasmic reticulum. MAR06701 (EC 1.14.-.-), encoded by CYP26A1.
- 4-hydroxy-all-trans-retinoate + H+ + NADPH + O2 → 4-oxo-all-trans-retinoate + 2 H2O + NADP+ in the endoplasmic reticulum. MAR06703 (EC 1.14.-.-), encoded by CYP26B1.
- retinoate + UDP-glucuronate → retinoyl-glucuronide + UDP in the endoplasmic reticulum. MAR08713 (EC 2.4.1.17), encoded by UGT1A1 or UGT1A8 or UGT1A10.
- H+ + NADPH + O2 + retinal → 4-OH-retinal + H2O + NADP+ in the endoplasmic reticulum. MAR06649 (EC 1.14.14.1), encoded by CYP1A2. PMID 9647871.
- retinal → 9-cis-retinal in the endoplasmic reticulum. MAR06650, encoded by RBP2 or RBP1. PMID 9647871.
- 9-cis-retinal + H2O + NAD+ ⇌ 9-cis-retinoate + 2 H+ + NADH in the endoplasmic reticulum. MAR06652 (EC 1.2.1.36), encoded by ALDH1A2 or ALDH1A1. PMID 11007799, 11279029, 10559215.
- 9-cis-retinoate → retinoate in the endoplasmic reticulum. MAR06660, no gene assigned. PMID 9647871. Closed in the default model.
- 9-cis-retinoate + NADPH + O2 → 4-oxo-9-cis-retinoate + H+ + H2O + NADP+ in the endoplasmic reticulum. MAR06665 (EC 1.14.-.-), encoded by CYP26B1. PMID 12091498, 10823918.
- 4-oxo-9-cis-retinoate + UDP-glucuronate → 4-oxo-9-cis-retinoyl-beta-glucuronide + UDP in the endoplasmic reticulum. MAR06669 (EC 2.4.1.17), encoded by UGT2B10 or UGT2A3 or UGT2B28 or UGT3A1 or UGT2B4 or UGT1A6 or UGT3A2 or UGT2B7 or UGT2A1 or UGT2B15 or UGT2B17 or UGT2B11 or UGT1A5 or UGT1A9 or UGT1A1 or UGT1A8 or UGT1A10 or UGT1A3 or UGT1A7 or UGT1A4. PMID 8295481.
- 9-cis-retinal + H+ + NADPH + O2 → 4-OH-9-cis-retinal + H2O + NADP+ in the endoplasmic reticulum. MAR06654 (EC 1.14.14.1), encoded by CYP1A2. PMID 9647871.
- 4-OH-9-cis-retinal + H+ + NADPH + O2 → 4-oxo-9-cis-retinal + 2 H2O + NADP+ in the endoplasmic reticulum. MAR06656 (EC 1.14.14.1), encoded by CYP1A2.
- 13-cis-retinal ⇌ retinal in the endoplasmic reticulum. MAR06673, no gene assigned. PMID 9647871.
- NAD+ + retinol → H+ + NADH + retinal in the endoplasmic reticulum. MAR06633 (EC 1.1.1.1, 1.1.1.105), encoded by HSD17B6 or RDH5 or ADHFE1 or SDR16C5 or ADH6 or ADH1A or ADH7 or ADH1B or ADH5 or ADH4 or ADH1C. Closed in the default model.
- H2O + retinyl-ester → H+ + retinol + fatty acid pool in the cytosol. MAR06636 (EC 3.1.1.1, 3.1.1.3), encoded by PNPLA4 or LIPE or PNPLA3 or LIPG or AADAC or DAGLA or RBP4 or CES5A or DAGLB or LIPC or CEL or CES3 or CES2 or PNLIP or PNPLA2 or LIPF or PNLIPRP1 or CES1 or PNLIPRP3 or PNLIPRP2. Closed in the default model.
- NADP+ + retinol → H+ + NADPH + retinal in the cytosol. MAR06630 (EC 1.1.1.300), encoded by RDH11 or DHRS9 or RDH8 or RDH10 or RDH12 or DHRS3. Closed in the default model.
- H2O + NAD+ + retinal → 2 H+ + NADH + retinoate in the cytosol. MAR06646 (EC 1.2.1.36), encoded by ALDH1A2 or ALDH1A1. Closed in the default model.
- H+ + NADPH + O2 + retinoate → 18-hydroxy-all-trans-retinoate + H2O + NADP+ in the cytosol. MAR06657 (EC 1.14.14.1), encoded by CYP3A43 or CYP2D6 or CYP3A5 or CYP2C18 or CYP2E1 or CYP2J2 or CYP19A1 or CYP1B1 or CYP2C9 or CYP2C8 or CYP1A1 or CYP1A2 or CYP4B1 or CYP2U1 or CYP3A4 or CYP3A7 or CYP2C19 or CYP2S1 or CYP4F11 or CYP4Z1 or CYP4F12 or CYP4X1 or CYP4F8 or CYP2B6 or CYP2F1 or CYP2A13 or CYP2A7 or CYP2A6. PMID 12091498, 10823918.
- H+ + NADPH + O2 + retinoate → 4-hydroxy-all-trans-retinoate + H2O + NADP+ in the cytosol. MAR06700 (EC 1.14.-.-), encoded by CYP26A1.
- 4-hydroxy-all-trans-retinoate + H+ + NADPH + O2 → 4-oxo-all-trans-retinoate + 2 H2O + NADP+ in the cytosol. MAR06702 (EC 1.14.-.-), encoded by CYP26B1.
- 2 H+ + NADPH + retinoate → H2O + NADP+ + retinal in the cytosol. MAR08698, no gene assigned. Closed in the default model.
- H+ + NADPH + O2 + retinal → 4-OH-retinal + H2O + NADP+ in the cytosol. MAR06648 (EC 1.14.14.1), encoded by CYP1A2. PMID 9647871.
- retinal → 11-cis-retinal in the cytosol. MAR06651, encoded by RBP2 or RBP1. Closed in the default model.
- 11-cis-retinal + H+ + NADH → 11-cis-retinol + NAD+ in the cytosol. MAR06638 (EC 1.1.1.105), encoded by HSD17B6 or RDH5 or RDH16 or RLBP1 or DHRS4 or SDR16C5 or DHRS4L2 or RBP3. Closed in the default model.
- 11-cis-retinol ⇌ retinol in the cytosol. MAR08711, no gene assigned.
- NAD+ + retinol → H+ + NADH + retinal in the cytosol. MAR06631 (EC 1.1.1.1, 1.1.1.105), encoded by HSD17B6 or RDH5 or ADHFE1 or SDR16C5 or ADH6 or ADH1A or ADH7 or ADH1B or ADH5 or ADH4 or ADH1C.
- APE + H+ + H2O ⇌ PE-LD pool + retinal in the cytosol. MAR06690, no gene assigned.
- A2PE-H2 + H2O ⇌ APE + H+ + retinal in the cytosol. MAR06691, no gene assigned.
- NADPH + O2 + retinol → 4-oxoretinol + H+ + H2O + NADP+ in the cytosol. MAR06634 (EC 1.14.-.-), encoded by CYP26A1.
- H+ + NADPH + O2 + retinol → 4-hydroxyvitamin A1 + H2O + NADP+ in the cytosol. MAR06641 (EC 1.14.-.-), encoded by CYP26B1. PMID 9581846.
- retinol → 9-cis-retinol in the cytosol. MAR06643, encoded by RBP2 or RBP1.
- 9-cis-retinal + H+ + NADH ⇌ 9-cis-retinol + NAD+ in the cytosol. MAR06644 (EC 1.1.1.105), encoded by HSD17B6 or RDH5 or RDH16 or RLBP1 or DHRS4 or SDR16C5 or DHRS4L2 or RBP3.
- retinol → 13-cis-retinol in the cytosol. MAR06645, encoded by RBP2 or RBP1.
- 13-cis-retinal + H+ + NADH ⇌ 13-cis-retinol + NAD+ in the cytosol. MAR08710 (EC 1.1.1.315), encoded by RDH5.
- 11-cis-retinal + H+ + NADPH → 11-cis-retinol + NADP+ in the cytosol. MAR08709 (EC 1.1.1.105), encoded by HSD17B6 or RDH5 or RDH16 or RLBP1 or DHRS4 or SDR16C5 or DHRS4L2 or RBP3. Closed in the default model.
- H+ + NADPH + O2 + retinoate → 4-hydroxyretinoic acid + H2O + NADP+ in the cytosol. MAR08700, encoded by CYP2J2 or CYP2C9 or CYP2C8. Closed in the default model.
- H2O + retinyl-ester → 11-cis-retinol + H+ + fatty acid pool in the cytosol. MAR06637 (EC 3.1.1.64), encoded by RPE65. Closed in the default model.
- H+ + NADPH + O2 + retinol → 4-hydroxyvitamin A1 + H2O + NADP+ in the endoplasmic reticulum. MAR06642 (EC 1.14.-.-), encoded by CYP26B1. PMID 9581846.
- 9-cis-retinal + H+ + NADPH + O2 → 4-OH-9-cis-retinal + H2O + NADP+ in the cytosol. MAR06653 (EC 1.14.14.1), encoded by CYP1A2. PMID 9647871.
- 4-OH-9-cis-retinal + H+ + NADPH + O2 → 4-oxo-9-cis-retinal + 2 H2O + NADP+ in the cytosol. MAR06655 (EC 1.14.14.1), encoded by CYP1A2.
- 9-cis-retinoate → retinoate in the cytosol. MAR06659, no gene assigned. PMID 9647871. Closed in the default model.
- 9-cis-retinoate + NADPH + O2 → 4-oxo-9-cis-retinoate + H+ + H2O + NADP+ in the cytosol. MAR06664 (EC 1.14.-.-), encoded by CYP26B1. PMID 12091498, 10823918.
- 4-oxo-9-cis-retinoate + UDP-glucuronate ⇌ 4-oxo-9-cis-retinoyl-beta-glucuronide + UDP in the cytosol. MAR06668 (EC 2.4.1.17), encoded by UGT2B10 or UGT2A3 or UGT2B28 or UGT3A1 or UGT2B4 or UGT1A6 or UGT3A2 or UGT2B7 or UGT2A1 or UGT2B15 or UGT2B17 or UGT2B11 or UGT1A5 or UGT1A9 or UGT1A1 or UGT1A8 or UGT1A10 or UGT1A3 or UGT1A7 or UGT1A4. PMID 8295481.
- 13-cis-retinal → retinal in the cytosol. MAR06672, no gene assigned. PMID 9647871. Closed in the default model.
- 13-cis-retinal + H2O + NAD+ → 2 H+ + NADH + retinoate in the endoplasmic reticulum. MAR06674 (EC 1.2.1.36), encoded by ALDH1A2 or ALDH1A1. PMID 10559215. Closed in the default model.
- 13-cis-retinal + H2O + NAD+ → 13-cis-retinoate + 2 H+ + NADH in the cytosol. MAR06675 (EC 1.2.1.36), encoded by ALDH1A2 or ALDH1A1. PMID 10559215, 11007799. Closed in the default model.
- 13-cis-retinoate → retinoate in the cytosol. MAR06661, encoded by GSTM1. PMID 9647871. Closed in the default model.
- 13-cis-retinoate + UDP-glucuronate → 13-cis-retinoyl-glucuronide + UDP in the cytosol. MAR06679 (EC 2.4.1.17), encoded by UGT2B10 or UGT2A3 or UGT2B28 or UGT3A1 or UGT2B4 or UGT1A6 or UGT3A2 or UGT2B7 or UGT2A1 or UGT2B15 or UGT2B17 or UGT2B11 or UGT1A5 or UGT1A9 or UGT1A1 or UGT1A8 or UGT1A10 or UGT1A3 or UGT1A7 or UGT1A4. PMID 10702251.
- 13-cis-retinoate + H+ + NADPH + O2 → 5,8-epoxy-13-cis-retinoate + H2O + NADP+ in the cytosol. MAR06687 (EC 1.14.-.-), encoded by CYP26B1. PMID 11221542.
- 13-cis-retinal + H2O + NAD+ → 13-cis-retinoate + 2 H+ + NADH in the endoplasmic reticulum. MAR06676 (EC 1.2.1.36), encoded by ALDH1A2 or ALDH1A1. PMID 10559215, 11007799. Closed in the default model.
- 13-cis-retinoate → retinoate in the endoplasmic reticulum. MAR06662, no gene assigned. PMID 9647871. Closed in the default model.
- 13-cis-retinoate + UDP-glucuronate → 13-cis-retinoyl-beta-D-glucuronide + UDP in the endoplasmic reticulum. MAR06680 (EC 2.4.1.17), encoded by UGT2B10 or UGT2A3 or UGT2B28 or UGT3A1 or UGT2B4 or UGT1A6 or UGT3A2 or UGT2B7 or UGT2A1 or UGT2B15 or UGT2B17 or UGT2B11 or UGT1A5 or UGT1A9 or UGT1A1 or UGT1A8 or UGT1A10 or UGT1A3 or UGT1A7 or UGT1A4. PMID 10702251.
- 13-cis-retinoate + H+ + NADPH + O2 → 4-oxo-13-cis-retinoate + H2O + NADP+ in the endoplasmic reticulum. MAR06682 (EC 1.14.-.-), encoded by CYP26B1. PMID 12091498, 10823918.
- 13-cis-retinoate + UDP-glucuronate → 13-cis-retinoyl-glucuronide + UDP in the endoplasmic reticulum. MAR08717 (EC 2.4.1.17), encoded by UGT1A1 or UGT1A8 or UGT1A10. Closed in the default model.
- 13-cis-retinal + H+ + NADPH + O2 → 4-OH-13-cis-retinal + H2O + NADP+ in the cytosol. MAR06677 (EC 1.14.-.-), encoded by CYP26A1. PMID 9647871.
- 13-cis-retinal + H+ + NADPH + O2 → 4-OH-13-cis-retinal + H2O + NADP+ in the endoplasmic reticulum. MAR06678 (EC 1.14.-.-), encoded by CYP26A1. PMID 9647871.
- A2PE-H2 + FAD ⇌ A2PE + FADH2 in the cytosol. MAR06692, no gene assigned.
- A2PE + H2O ⇌ H+ + N-retinylidene-N-retinylethanolamine + phosphatidate-LD-PE pool in the cytosol. MAR06693, no gene assigned.
- beta-carotene + O2 → 2 retinal in the cytosol. MAR08697 (EC 3.1.6.14), encoded by BCO1.
- 13-cis-retinal + H2O + NADP+ → 13-cis-retinoate + 2 H+ + NADPH in the cytosol. MAR08699, no gene assigned. Closed in the default model.
- 9-cis-retinal → retinal in the cytosol. MAR08702, no gene assigned. Closed in the default model.

Genes: RDH11, DHRS9, RDH8, RDH10, RDH12, DHRS3, HSD17B6, RDH5, ADHFE1, SDR16C5, ADH6, ADH1A, ADH7, ADH1B, ADH5, ADH4, ADH1C, CYP26A1, PNPLA4, LIPE, PNPLA3, LIPG, AADAC, DAGLA, RBP4, CES5A, DAGLB, LIPC, CEL, CES3, CES2, PNLIP, PNPLA2, LIPF, PNLIPRP1, CES1, PNLIPRP3, PNLIPRP2, RPE65, RDH16, RLBP1, DHRS4, DHRS4L2, RBP3, CYP26B1, RBP2, RBP1, ALDH1A2, ALDH1A1, CYP1A2, CYP3A43, CYP2D6, CYP3A5, CYP2C18, CYP2E1, CYP2J2, CYP19A1, CYP1B1, CYP2C9, CYP2C8, CYP1A1, CYP4B1, CYP2U1, CYP3A4, CYP3A7, CYP2C19, CYP2S1, CYP4F11, CYP4Z1, CYP4F12, CYP4X1, CYP4F8, CYP2B6, CYP2F1, CYP2A13, CYP2A7, CYP2A6, GSTM1, UGT2B10, UGT2A3, UGT2B28, UGT3A1, UGT2B4, UGT1A6, UGT3A2, UGT2B7, UGT2A1, UGT2B15, UGT2B17, UGT2B11, UGT1A5, UGT1A9, UGT1A1, UGT1A8, UGT1A10, UGT1A3, UGT1A7, UGT1A4, BCO1

Subsystem: Retinol metabolism